# Quorum sensing - Listeria monocytogenes SLCC5850 (serotype 1/2a)
KEGG pathway lmoc02024
Organism: Listeria monocytogenes SLCC5850 (serotype 1/2a) (Prokaryotes > Bacteria > Bacilli > Listeria)
Projected from a reference pathway through KEGG orthologs, so not all of it need apply to this organism.
Class: Cellular Processes > Cellular community - prokaryotes

Interactions and regulation (reference wiring, genes placed by orthology)
* Key: -> activation, -| inhibition, => induced expression, =| repressed expression, --- binding, -+- dissociation, ..> indirect effect, -/- lost interaction, ... state change.
* agrC -> agrA (phosphorylation)
* agrA => agrA; agrC; agrB
* luxS is linked to R-THMF (relation type not given)
* agrB is linked to agrC via GBAP
* agrA => LMOSLCC5850_0633 [sspA]

Genes
* luxS (LMOSLCC5850_1346): S-ribosylhomocysteinase (autoinducer-2 production protein) [K07173; EC 4.4.1.21]
* hfq (LMOSLCC5850_1354): host factor-1 protein [K03666]
* trpE (LMOSLCC5850_1698): anthranilate synthase component I [K01657; EC 4.1.3.27]
* trpG (LMOSLCC5850_1697): anthranilate synthase, glutamine amidotransferase component [K01658; EC 4.1.3.27]
* pabA (LMOSLCC5850_2762): para-aminobenzoate synthase, subunit II [K01658; EC 4.1.3.27]
* kdpE (LMOSLCC5850_2690): DNA-binding response regulator [K07667]
* gadG (LMOSLCC5850_2368): glutamate decarboxylase beta [K01580; EC 4.1.1.15]
* LMOSLCC5850_0449: glutamate decarboxylase [K01580; EC 4.1.1.15]
* gadB (LMOSLCC5850_2436): glutamate decarboxylase beta [K01580; EC 4.1.1.15]
* gadC (LMOSLCC5850_2367): glutamate/gamma-aminobutyrate antiporter [K20265]
* LMOSLCC5850_0037: amino acid permease family protein [K20265]
* LMOSLCC5850_0450: glutamate/gamma-aminobutyrate antiporter [K20265]
* LMOSLCC5850_1199: putative membrane protein [K09936]
* LMOSLCC5850_1200: putative membrane protein [K09936]
* agrB (LMOSLCC5850_0048): accessory gene regulator protein B [K07813]
* agrC (LMOSLCC5850_0050): accessory gene regulator protein C [K07706; EC 2.7.13.3]
* agrA (LMOSLCC5850_0051): accessory gene regulator protein A [K07707]
* hly (LMOSLCC5850_0196): listeriolysin O [K11031]
* oppA (LMOSLCC5850_2264): oligopeptide ABC transporter, oligopeptide-binding protein [K15580]
* oppB (LMOSLCC5850_2263): oligopeptide ABC transporter, permease protein [K15581]
* oppC (LMOSLCC5850_2262): oligopeptide ABC transporter, permease protein [K15582]
* oppD (LMOSLCC5850_2261): oligopeptide ABC transporter, ATP-binding protein [K15583]
* oppF (LMOSLCC5850_2260): oligopeptide ABC transporter, ATP-binding protein [K10823]
* LMOSLCC5850_0131: oligopeptide ABC transporter, oligopeptide-binding protein [K02035]
* LMOSLCC5850_0145: bacterial extracellular solute-binding protein, family 5 [K02035]
* LMOSLCC5850_2573: bacterial extracellular solute-binding protein, family 5 [K02035]
* LMOSLCC5850_0132: oligopeptide ABC transporter, permease protein [K02033]
* LMOSLCC5850_0133: oligopeptide ABC transporter, permease protein [K02034]
* LMOSLCC5850_0261: oligopeptide transport system permease protein [K02034]
* lacD (LMOSLCC5850_0532): putative tagatose 1,6-diphosphate aldolase [K01635; EC 4.1.2.40]
* oxaA1 (LMOSLCC5850_2863): membrane protein OxaA 1 precursor [K03217]
* oxaA2 (LMOSLCC5850_1439): inner membrane protein oxaA2 precursor [K03217]
* LMOSLCC5850_0633: similar to glutamyl endopeptidas, C-terminal part [K01318; EC 3.4.21.19]
* comK (LMOSLCC5850_2337): competence transcription factor [K02250]
* secDF (LMOSLCC5850_1590): protein-export membrane protein SecDF [K12257]
* secE (LMOSLCC5850_0239): preprotein translocase, SecE subunit [K03073]
* secG (LMOSLCC5850_2453): preprotein translocase, SecG subunit [K03075]
* secY (LMOSLCC5850_2623): preprotein translocase, SecY subunit [K03076]
* yajC (LMOSLCC5850_1592): preprotein translocase subunit [K03210]
* secA (LMOSLCC5850_2514): preprotein translocase, SecA subunit [K03070; EC 7.4.2.8]
* secA2 (LMOSLCC5850_0576): preprotein translocase, SecA subunit [K03070; EC 7.4.2.8]
* ftsY (LMOSLCC5850_1865): cell division ABC transporter, substrate-binding protein [K03110]
* ffh (LMOSLCC5850_1863): signal recognition particle protein [K03106; EC 3.6.5.4]
* degU (LMOSLCC5850_2519): DNA-binding response regulator [K07692]
* plcB (LMOSLCC5850_0199): phosphatidylcholine-specific phospholipase C [K01114; EC 3.1.4.3]
